Sulfur metabolism in Haemophilus parainfluenzae (metagenomic species pangenome msp_0881)
Subsystem of Gut microbiome atlas model msp_0881, a genome-scale metabolic model of Haemophilus parainfluenzae (metagenomic species pangenome msp_0881). It holds 4 reactions.
The model file names no subsystems; reactions are grouped by the subsystem or pathway that their identifiers have in BiGG, VMH, KEGG or MetaCyc, so a group may be only a fragment of its pathway.

1. 3'-Phospho-5'-adenylyl sulfate 3'(2')-phosphohydrolase, EC 3.1.3.7
   H2O + 3-phosphoadenylylsulfate => Phosphate + H+ + APS  (cytosol)

2. Sulfur:oxygen oxidoreductase, EC 1.13.11.18
   H2O + O2 + S => H+ + Sulfite  (cytosol)

3. hydrogen-sulfide:NADP+ oxidoreductase, EC 1.8.1.2, 1.8.2.2
   3 NADPH + 4 H+ + Sulfite => 3 H2O + 3 NADP + H2S  (cytosol)

4. thiosulfate:cyanide sulfurtranserase, EC 2.8.1.1
   Sulfite + Thiocyanate => HCN + H2S2O3  (cytosol)